Lactobacillus paracasei strain L9 (Tjmoutinho/Lactobacillus): Folate biosynthesis
Organism: Lacticaseibacillus paracasei
4 reactions and 2 genes.
The model file names no subsystems; reactions are grouped by the subsystem or pathway that their identifiers have in BiGG, VMH, KEGG or MetaCyc, so a group may be only a fragment of its pathway.

1. 5,6,7,8-tetrahydrobiopterin:NAD+ oxidoreductase, EC 1.5.1.34, 1.6.99.7
   NADH + H+ + Dihydrobiopterin <-> NAD + Tetrahydrobiopterin  (cytosol)
   Genes: 1597_._20_._peg_._1621

2. 5,6,7,8-tetrahydrobiopterin:NADP+ oxidoreductase, EC 1.5.1.34
   NADPH + H+ + Dihydrobiopterin <-> NADP + Tetrahydrobiopterin  (cytosol)
   Genes: 1597_._20_._peg_._1621

3. 7,8-dihydropteroate:L-glutamate ligase (ADP-forming), EC 6.3.2.12, 6.3.2.17
   ATP + L-Glutamate + Dihydropteroate -> ADP + Phosphate + H+ + Dihydrofolate  (cytosol)
   Genes: 1597_._20_._peg_._1442 and 1597_._20_._peg_._1442

4. Tetrahydrofolate:L-glutamate gamma-ligase (ADP-forming), EC 6.3.2.17
   ATP + L-Glutamate + Tetrahydrofolate -> ADP + Phosphate + H+ + THF-L-glutamate  (cytosol)
   Genes: 1597_._20_._peg_._1442 and 1597_._20_._peg_._1442